Oscillatoria-nigro-viridis (paromita98/RECONSTRUCTION-OF-GENOME-SCALE-METABOLIC-MODEL): coenzyme A biosynthesis II (eukaryotic)
Organism: an organism or community that the file does not name
3 reactions and 1 gene.

- H+ + (R)-4'-Phosphopantothenoyl-L-cysteine → CO2 + Phosphopantetheine in the cytosol. N-[(R)-4'-Phosphopantothenoyl]-L-cysteine carboxy-lyase (EC 4.1.1.36), encoded by NC_019729_1_1780860_1782038.
- ATP + Phosphopantetheine ⇌ PPi + Dephospho-CoA in the cytosol. ATP:pantetheine-4'-phosphate adenylyltransferase (EC 2.7.7.3), no gene assigned.
- ATP + Dephospho-CoA → H+ + ADP + CoA in the cytosol. ATP:dephospho-CoA 3'-phosphotransferase (EC 2.7.1.24), no gene assigned.